Organism: Homo sapiens
Category: Metabolite Pathway / Metabolic

Description
A triglyceride (TG, triacylglycerol, TAG, or triacylglyceride) is an ester derived from glycerol and three fatty acids. Triglycerides are the main constituents of body fat in humans and other animals, as well as vegetable fat. They are also present in the blood to enable the bidirectional transference of adipose fat and blood glucose from the liver, and are a major component of human skin oils. (Wikipedia) De novo biosynthesis of triglycerides is also known as the phosphatidic acid pathway, and it is mainly associated with the liver and adipose tissue. All membrane-localized enzymes are coloured dark green in the image. First, dihydroxyacetone phosphate (or glycerone phosphate) from glycolysis is used by the cytosolic enzyme glycerol-3-phosphate dehydrogenase [NAD(+)] to synthesize sn-glycerol 3-phosphate. Second, the mitochondrial outer membrane enzyme glycerol-3-phosphate acyltransferase esterifies an acyl-group to the sn-1 position of sn-glycerol 3-phosphate to form 1-acyl-sn-glycerol 3-phosphate (lysophosphatidic acid or LPA). The next three steps are localized to the endoplasmic reticulum membrane. The enzyme 1-acyl-sn-glycerol-3-phosphate acyltransferase converts LPA into phosphatidic acid (1,2-diacyl-sn-glycerol 3-phosphate) by esterifying an acyl-group to the sn-2 position of the glycerol backbone. Next, magnesium-dependent phosphatidate phosphatase catalyzes the conversion of phosphatidic acid into diacylglycerol. Last, the enzyme diacylglycerol O-acyltransferase synthesizes triacylglycerol from diacylglycerol and a fatty acyl-CoA.

Proteins
Glycerol-3-phosphate acyltransferase 1, mitochondrial (GPAM, Q9HCL2); Glycerol-3-phosphate dehydrogenase [NAD(+)], cytoplasmic (GPD1, P21695); 1-acyl-sn-glycerol-3-phosphate acyltransferase alpha (AGPAT1, Q99943); Diacylglycerol O-acyltransferase 1 (DGAT1, O75907); Phosphatidate phosphatase LPIN1 (LPIN1, Q14693)

Metabolites
Coenzyme A; DG(18:2(9Z,12Z)/22:6(4Z,7Z,10Z,13Z,16Z,19Z)/0:0); Dihydroxyacetone phosphate; Docosahexaenoyl-CoA; Glycerol 3-phosphate; Hydrogen Ion; LPA(18:2(9Z,12Z)/0:0); Linoleoyl-CoA; NAD; NADH; PA(18:2(9Z,12Z)/22:6(4Z,7Z,10Z,13Z,16Z,19Z)); Phosphate; Stearidonoyl-CoA; TG(18:2(9Z,12Z)/22:6(4Z,7Z,10Z,13Z,16Z,19Z)/18:4(6Z,9Z,12Z,15Z)); Water

Steps
1. NADH + Dihydroxyacetone phosphate + Hydrogen Ion => NAD + Glycerol 3-phosphate; enzyme: Glycerol-3-phosphate dehydrogenase [NAD(+)], cytoplasmic (GPD1)
2. Linoleoyl-CoA + Glycerol 3-phosphate => Coenzyme A + LPA(18:2(9Z,12Z)/0:0); enzyme: Glycerol-3-phosphate acyltransferase 1, mitochondrial (GPAM)
3. Docosahexaenoyl-CoA + LPA(18:2(9Z,12Z)/0:0) => Coenzyme A + PA(18:2(9Z,12Z)/22:6(4Z,7Z,10Z,13Z,16Z,19Z)); enzyme: 1-acyl-sn-glycerol-3-phosphate acyltransferase alpha (AGPAT1)
4. Water + PA(18:2(9Z,12Z)/22:6(4Z,7Z,10Z,13Z,16Z,19Z)) => Phosphate + DG(18:2(9Z,12Z)/22:6(4Z,7Z,10Z,13Z,16Z,19Z)/0:0); enzyme: Phosphatidate phosphatase LPIN1 (LPIN1)
5. DG(18:2(9Z,12Z)/22:6(4Z,7Z,10Z,13Z,16Z,19Z)/0:0) + Stearidonoyl-CoA => Coenzyme A + TG(18:2(9Z,12Z)/22:6(4Z,7Z,10Z,13Z,16Z,19Z)/18:4(6Z,9Z,12Z,15Z)); enzyme: Diacylglycerol O-acyltransferase 1 (DGAT1)

Linked pathways
Glycolysis via Dihydroxyacetone phosphate

References
PMID 18238778, PMID 21873652, PMID 16214399, PMID 8944226, PMID 24549054, PMID 7772607, PMID 14702039, PMID 17974005

Pathway: De Novo Triacylglycerol Biosynthesis TG(18:2(9Z,12Z)/22:6(4Z,7Z,10Z,13Z,16Z,19Z)/18:4(6Z,9Z,12Z,15Z)) (SMP0024419, PW025294)